Model Exported from COBRA Toolbox (emilpaulitz/PCM): transport
Organism: an organism or community that the file does not name
151 reactions and 9 genes.

reaction | equation | compartment | EC | gene rule | PMID
ABCAT_h1: ABC Acyl Transporter D family member 2, chloroplastic | [FA0705] CoA 16:0 [Palmitoyl-CoA] [outerChloroplastEnvelopeMembrane] + 0.0223896 prot_G00247 [chloroplast] -> [FA0705] CoA 16:0 [Palmitoyl-CoA] [cytosol] | several | 7.-.-.- | ATZin9_1G50440 | -
ABCAT_h2: ABC Acyl Transporter D family member 2, chloroplastic | [FA0705] CoA 18:0 [Stearoyl-CoA] [outerChloroplastEnvelopeMembrane] + 0.0223896 prot_G00247 [chloroplast] -> [FA0705] CoA 18:0 [Stearoyl-CoA] [cytosol] | several | 7.-.-.- | ATZin9_1G50440 | -
ABCAT_h3: ABC Acyl Transporter D family member 2, chloroplastic | [FA0705] CoA 18:1(9Z) [Oleoyl-CoA] [outerChloroplastEnvelopeMembrane] + 0.0223896 prot_G00247 [chloroplast] -> [FA0705] CoA 18:1(9Z) [Oleoyl-CoA] [cytosol] | several | 7.-.-.- | ATZin9_1G50440 | -
ABCAT_h4: fatty acid binding proteins | [FA0705] CoA 18:2(9Z,12Z) [Linoleoyl-CoA] [chloroplastMembrane] + 0.0223896 prot_G00247 [chloroplast] -> [FA0705] CoA 18:2(9Z,12Z) [Linoleoyl-CoA] [cytosol] | several | 7.-.-.- | ATZin9_1G50440 | -
ABCAT_h5: fatty acid binding proteins | [FA0705] CoA 18:3(9Z,12Z,15Z) [Linolenoyl-CoA] [chloroplastMembrane] + 0.0223896 prot_G00247 [chloroplast] -> [FA0705] CoA 18:3(9Z,12Z,15Z) [Linolenoyl-CoA] [cytosol] | several | 7.-.-.- | ATZin9_1G50440 | -
FAX1_h1: protein FATTY ACID EXPORT 1, chloroplastic | [FA0101] FA 16:0 [chloroplast] + 0.0144302 prot_G00916 [chloroplast] -> [FA0101] FA 16:0 [outerChloroplastEnvelopeMembrane] | several | - | ATZin9_3G52400 | -
FAX1_h2: protein FATTY ACID EXPORT 1, chloroplastic | [FA0101] FA 18:0 [chloroplast] + 0.0144302 prot_G00916 [chloroplast] -> [FA0101] FA 18:0 [outerChloroplastEnvelopeMembrane] | several | - | ATZin9_3G52400 | -
FAX1_h3: Protein FATTY ACID EXPORT 1, chloroplastic | [FA0101] FA 18:1(9Z) [chloroplast] + 0.0144302 prot_G00916 [chloroplast] -> [FA0101] FA 18:1(9Z) [outerChloroplastEnvelopeMembrane] | several | - | ATZin9_3G52400 | -
Tr_3APr: 3-Aminopropanal transporter | 3-Aminopropanal [cytosol] -> 3-Aminopropanal [chloroplast] | several | - | - | -
Tr_CO: CO diffusion of the chloroplast | CO [chloroplast] -> CO [cytosol] | several | - | - | -
Tr_CoA_c1: transport, Coenzyme-A | CoA [cytosol] -> CoA [chloroplast] | several | - | - | -
Tr_CoA_c1_REV: transport, Coenzyme-A (reversible) | CoA [chloroplast] -> CoA [cytosol] | several | - | - | -
Tr_Fum: Fum exporter | Fumarate [chloroplast] -> Fumarate [cytosol] | several | - | - | -
Tr_GDPfuc: Transport of GDP-L-fucose to rest of the cell | GDP-L-fucose [chloroplast] -> GDP-L-fucose [cytosol] | several | - | - | -
Tr_GPT1: G6P exporter | Orthophosphate [chloroplast] + beta-D-glucose 6-phosphate [cytosol] -> Orthophosphate [cytosol] + beta-D-glucose 6-phosphate [chloroplast] | several | - | - | -
Tr_HCys: H-Cys exporter | Homocysteine [chloroplast] -> Homocysteine [cytosol] | several | - | - | -
Tr_Lys2: Lys exporter | Lysine [chloroplast] -> Lysine [cytosol] | several | - | - | -
Tr_MI: Transport of myo-Inositol to rest of the cell | myo-Inositol [chloroplast] -> myo-Inositol [cytosol] | several | - | - | -
Tr_MetGlyox: Transport of Methylglyoxal from rest of the cell | Methylglyoxal [cytosol] -> Methylglyoxal [chloroplast] | several | - | - | -
Tr_NAS: transport of N-Acetylserotonin | N-Acetylserotonin [chloroplast] -> N-Acetylserotonin [cytosol] + Melatonin precursor export pseudo metabolite [chloroplast] | several | - | - | -
Tr_NDT3: NAD transporter | NAD+ [cytosol] -> NAD+ [chloroplast] | several | - | - | -
Tr_NDT3_REV: NAD transporter (reversible) | NAD+ [chloroplast] -> NAD+ [cytosol] | several | - | - | -
Tr_NO2: NO2 transporter | Nitrite [cytosol] -> Nitrite [chloroplast] | several | - | - | -
Tr_PLP: Transport of Pyridoxal phosphate; vitamin B6 from rest of the cell | Pyridoxal phosphate [cytosol] -> Pyridoxal phosphate [chloroplast] | several | - | - | -
Tr_PLT5: Polyol transporter 5 | D-Ribose [cytosol] -> D-Ribose [chloroplast] | several | - | - | -
Tr_PRPP: PRPP exporter | 5-Phosphoribosyl 1-pyrophosphate [chloroplast] -> 5-Phosphoribosyl 1-pyrophosphate [cytosol] | several | - | - | -
Tr_Phe2: Phe exporter | Phenylalanine [chloroplast] -> Phenylalanine [cytosol] | several | - | - | -
Tr_SLG: Transport of Lactoylglutathione to rest of the cell | (R)-S-Lactoylglutathione [chloroplast] -> (R)-S-Lactoylglutathione [cytosol] | several | - | - | -
Tr_SeHcys: Transport of Selenohomocysteine | Selenohomocysteine [chloroplast] -> Selenohomocysteine [cytosol] | several | - | - | -
Tr_Ser2: Ser exporter | Serine [chloroplast] -> Serine [cytosol] | several | - | - | -
Tr_Succ: Transport of Succinate to rest of the cell | Succinate [chloroplast] -> Succinate [cytosol] | several | - | - | -
Tr_TGD_1: transport, PA | [GP1001] PA(16:0/18:2(9Z,12Z)), eukaryotic [outerChloroplastEnvelopeMembrane] + 0.0224907 prot_G00015 [chloroplast] + 0.0222785 prot_G00111 [chloroplast] + 0.0247436 prot_G00822 [chloroplast] + 0.00653419 prot_Q8VY77 [chloroplast] + 0.0376225 prot_Q9M903 [chloroplast] -> [GP1001] PA(16:0/18:2(9Z,12Z)), eukaryotic [chloroplastMembrane] | several | - | At1g27695 and At3g06960 and ATZin9_1G28240 and ATZin9_1G57790 and ATZin9_3G29570 | -
Tr_TGD_2: transport, PA | [GP1001] PA(18:2(9Z,12Z)/18:2(9Z,12Z)) [outerChloroplastEnvelopeMembrane] + 0.0224907 prot_G00015 [chloroplast] + 0.0222785 prot_G00111 [chloroplast] + 0.0247436 prot_G00822 [chloroplast] + 0.00653419 prot_Q8VY77 [chloroplast] + 0.0376225 prot_Q9M903 [chloroplast] -> [GP1001] PA(18:2(9Z,12Z)/18:2(9Z,12Z)) [chloroplastMembrane] | several | - | At1g27695 and At3g06960 and ATZin9_1G28240 and ATZin9_1G57790 and ATZin9_3G29570 | -
Tr_TGD_3: transport, PA | [GP1001] PA(18:1(9Z)_18:2(9Z,12Z)) [outerChloroplastEnvelopeMembrane] + 0.0224907 prot_G00015 [chloroplast] + 0.0222785 prot_G00111 [chloroplast] + 0.0247436 prot_G00822 [chloroplast] + 0.00653419 prot_Q8VY77 [chloroplast] + 0.0376225 prot_Q9M903 [chloroplast] -> [GP1001] PA(18:1(9Z)_18:2(9Z,12Z)) [chloroplastMembrane] | several | - | At1g27695 and At3g06960 and ATZin9_1G28240 and ATZin9_1G57790 and ATZin9_3G29570 | -
Tr_Trp: transport of tryptophan | L-Tryptophan [chloroplast] -> L-Tryptophan [cytosol] + Melatonin biosynthesis ex-/import constraint [chloroplast] | several | - | - | -
Tr_5MT: transport of 5-methoxytryptamine | 5-Methoxytryptamine [cytosol] + Melatonin biosynthesis ex-/import constraint [chloroplast] -> 5-Methoxytryptamine [chloroplast] | several | - | - | -
Tr_serotonin: transport of serotonin | Serotonin [cytosol] + Melatonin biosynthesis ex-/import constraint [chloroplast] -> Serotonin [chloroplast] | several | - | - | -
Tr_chlCat: Transport of primary fluorescent chlorophyll catabolite to rest of the cell | Primary fluorescent chlorophyll catabolite [chloroplast] -> Primary fluorescent chlorophyll catabolite [cytosol] | several | - | - | -
Tr_choline: Choline transporter | Choline [cytosol] -> Choline [chloroplast] | several | - | - | -
Tr_dCMP: Transport of dCMP from rest of the cell | dCMP [cytosol] -> dCMP [chloroplast] | several | - | - | -
Tr_dCyt: Transport of Deoxycytidine from rest of the cell | Deoxycytidine [cytosol] -> Deoxycytidine [chloroplast] | several | - | - | -
Tr_deca: Transport of Decanoic acid to rest of the cell | Decanoic acid [chloroplast] -> Decanoic acid [cytosol] | several | - | - | -
Tr_dodeca: Transport of Dodecanoic acid to rest of the cell | Dodecanoic acid [chloroplast] -> Dodecanoic acid [cytosol] | several | - | - | -
Tr_entIkaur: Transport of ent-Isokaurene to rest of the cell | ent-Isokaurene [chloroplast] -> ent-Isokaurene [cytosol] | several | - | - | -
Tr_kaur: Transport of ent-kaurene to rest of the cell | ent-Kaurene [chloroplast] -> ent-Kaurene [cytosol] | several | - | - | -
Tr_melatonin: transport of melatonin | Melatonin [chloroplast] -> Melatonin [cytosol] + Melatonin precursor export pseudo metabolite [chloroplast] | several | - | - | -
Tr_mycose: Transport of alpha,alpha-Trehalose to rest of the cell | alpha,alpha-Trehalose [chloroplast] -> alpha,alpha-Trehalose [cytosol] | several | - | - | -
Tr_nh4: Ammonia transporter | Ammonia [cytosol] -> Ammonia [chloroplast] | several | - | - | -
Tr_octa: Transport of Octanoic acid to rest of the cell | Octanoic acid [chloroplast] -> Octanoic acid [cytosol] | several | - | - | -
Tr_oxgl: 2-Oxoglutaramate transporter | 2-Oxoglutaramate [cytosol] -> 2-Oxoglutaramate [chloroplast] | several | - | - | -
Tr_oxsuc: 2-Oxosuccinamate transporter | 2-Oxosuccinamate [cytosol] -> 2-Oxosuccinamate [chloroplast] | several | - | - | -
Tr_pABA: p-ABA transporter, precursor for THF production | 4-Aminobenzoate; p-ABA [chloroplast] -> 4-Aminobenzoate; p-ABA [cytosol] + THF biosynthesis ex-/import constraint [chloroplast] | several | - | - | -
Tr_THF | 5,6,7,8-Tetrahydrofolate [cytosol] + THF biosynthesis ex-/import constraint [chloroplast] -> 5,6,7,8-Tetrahydrofolate [chloroplast] | several | - | - | -
Tr_THF_REV: Tr_THF (reversible) | 5,6,7,8-Tetrahydrofolate [chloroplast] -> 5,6,7,8-Tetrahydrofolate [cytosol] + THF biosynthesis ex-/import constraint [chloroplast] | several | - | - | -
Tr_pimDiene: Transport of 9beta-Pimara-7,15-diene to rest of the cell | 9beta-Pimara-7,15-diene [chloroplast] -> 9beta-Pimara-7,15-diene [cytosol] | several | - | - | -
Tr_putr: Transport of Putrescine to rest of the cell | Putrescine [chloroplast] -> Putrescine [cytosol] | several | - | - | -
Tr_riboflav: riboflavin transporter | Riboflavin [chloroplast] -> Riboflavin [cytosol] | several | - | - | -
Tr_sandar: Transport of Sandaracopimaradiene to rest of the cell | (+)-Sandaracopimaradiene [chloroplast] -> (+)-Sandaracopimaradiene [cytosol] | several | - | - | -
Tr_suc: Sucrose transporter | Sucrose [cytosol] + 7.93429 prot_Q0WWW9 [chloroplast] -> Sucrose [chloroplast] | several | - | At5g59250 | -
Tr_tZrib: trans-zeatin riboside transporter, precursor for zeatin/cytokininin production | trans-Zeatin riboside [chloroplast] -> trans-Zeatin riboside [cytosol] | several | - | - | -
Tr_tetradeca: Transport of Tetradecanoic acid to rest of the cell | Tetradecanoic acid [chloroplast] -> Tetradecanoic acid [cytosol] | several | - | - | -
Tr_vitE: Transport of alpha-Tocopherol to rest of the cell | alpha-Tocopherol [chloroplast] -> alpha-Tocopherol [cytosol] | several | - | - | -
Tr_xanth: Xanthoxin transporter, precursor for ABA production | Xanthoxin [chloroplast] -> Xanthoxin [cytosol] | several | - | - | -
t_CLT | gamma-L-Glutamyl-L-cysteine [chloroplast] -> gamma-L-Glutamyl-L-cysteine [cytosol] | several | - | - | -
t_MEX | Maltose [chloroplast] -> Maltose [cytosol] | several | - | - | -
t_XPT_E4P | Orthophosphate [chloroplast] + D-Erythrose 4-phosphate [cytosol] -> Orthophosphate [cytosol] + Erythrose 4-phosphate [chloroplast] | several | - | - | -
t_XPT_R5P | Orthophosphate [chloroplast] + D-Ribulose 5-phosphate [cytosol] -> Orthophosphate [cytosol] + Ribulose 5-phosphate [chloroplast] | several | - | - | -
t_XPT_X5P | Orthophosphate [chloroplast] + D-Xylulose 5-phosphate [cytosol] -> Orthophosphate [cytosol] + Xylulose 5-phosphate [chloroplast] | several | - | - | -
t_pGlcT | Glucose [chloroplast] -> Glucose [cytosol] | several | - | - | -
Tr_AC1: AC diffusion | Acetate [cytosol] -> Acetate [chloroplast] | several | - | - | -
Tr_AC1_REV: AC diffusion (reversible) | Acetate [chloroplast] -> Acetate [cytosol] | several | - | - | -
Tr_BT11: Brittle1 protein transporter | Adenosine 5-monophosphate [chloroplast] -> Adenosine 5-monophosphate [cytosol] | several | - | - | -
Tr_NDT1_REV: NAD transporter (reversible) | Adenosine 5-monophosphate [cytosol] + NAD+ [chloroplast] -> Adenosine 5-monophosphate [chloroplast] + NAD+ [cytosol] | several | - | - | -
Tr_NDT1: NAD transporter | Adenosine 5-monophosphate [chloroplast] + NAD+ [cytosol] -> Adenosine 5-monophosphate [cytosol] + NAD+ [chloroplast] | several | - | - | -
Tr_BT12: Brittle1 protein transporter | Adenosine 5-diphosphate [chloroplast] -> Adenosine 5-diphosphate [cytosol] | several | - | - | -
Tr_NDT2_REV: NAD transporter (reversible) | Adenosine 5-diphosphate [cytosol] + NAD+ [chloroplast] -> Adenosine 5-diphosphate [chloroplast] + NAD+ [cytosol] | several | - | - | -
Tr_NDT2: NAD transporter | Adenosine 5-diphosphate [chloroplast] + NAD+ [cytosol] -> Adenosine 5-diphosphate [cytosol] + NAD+ [chloroplast] | several | - | - | -
t_NTT_REV: t_NTT (reversible) | Adenosine 5-triphosphate [chloroplast] + Adenosine 5-diphosphate [cytosol] -> Adenosine 5-triphosphate [cytosol] + Adenosine 5-diphosphate [chloroplast] | several | - | - | -
Tr_NTT: Nucleotide transporter | Adenosine 5-triphosphate [cytosol] + Adenosine 5-diphosphate [chloroplast] + Orthophosphate [chloroplast] -> Adenosine 5-triphosphate [chloroplast] + Adenosine 5-diphosphate [cytosol] + Orthophosphate [cytosol] | several | - | - | -
Tr_BT13: Brittle1 protein transporter | Adenosine 5-triphosphate [chloroplast] -> Adenosine 5-triphosphate [cytosol] | several | - | - | -
Tr_Pi: Import Pi | 3 H2O, water [cytosol] + 3 Adenosine 5-triphosphate [cytosol] -> 3 Adenosine 5-diphosphate [cytosol] + 2 Orthophosphate [cytosol] + Orthophosphate [chloroplast] + 3 H+, proton [chloroplast] | several | - | - | -
Tr_H_REV: transport, PC (reversible) | H+, proton [chloroplast] -> H+, proton [cytosol] | several | - | - | -
Tr_H: transport, PC | H+, proton [cytosol] -> H+, proton [chloroplast] | several | - | - | -
Tr_Pyr_H_hc_REV: Tr_Pyr_H_hc (reversible) | Pyruvate [chloroplast] + H+, proton [chloroplast] -> Pyruvate [cytosol] + H+, proton [cytosol] | several | - | - | -
Tr_Pyr_H_hc | Pyruvate [cytosol] + H+, proton [cytosol] -> Pyruvate [chloroplast] + H+, proton [chloroplast] | several | - | - | -
Tr_Pyr_Mal_hc | Pyruvate [chloroplast] + Malate [cytosol] -> Pyruvate [cytosol] + Malate [chloroplast] | several | - | - | -
Tr_Pyr_Mal_hc_REV: Tr_Pyr_Mal_hc (reversible) | Pyruvate [cytosol] + Malate [chloroplast] -> Pyruvate [chloroplast] + Malate [cytosol] | several | - | - | -
t_DiT2 | Glutamate [chloroplast] + Malate [cytosol] -> Glutamate [cytosol] + Malate [chloroplast] | several | - | - | -
Tr_Glu2: Glu importer | Glutamate [cytosol] -> Glutamate [chloroplast] | several | - | - | -
t_DiT1 | alpha-Ketoglutarate, 2-Oxoglutarate [cytosol] + Malate [chloroplast] -> alpha-Ketoglutarate, 2-Oxoglutarate [chloroplast] + Malate [cytosol] | several | - | - | -
t_DiT1b | Oxaloacetate [cytosol] + Malate [chloroplast] -> Oxaloacetate [chloroplast] + Malate [cytosol] | several | - | - | -
Tr_Ura: transport, Uracil | H+, proton [cytosol] + Pyrimidine (precursor) ex-/import pseudo metabolite [chloroplast] + Uracil [cytosol] + 14.4557 prot_G01446 [chloroplast] -> H+, proton [chloroplast] + Uracil [chloroplast] | several | - | ATZin9_5G12440 | -
t_NTT | Adenosine 5-triphosphate [cytosol] + Adenosine 5-diphosphate [chloroplast] -> Adenosine 5-triphosphate [chloroplast] + Adenosine 5-diphosphate [cytosol] | several | - | - | -
Tr_CMPh: transport, CMP | Cytidine 5-monophosphate [chloroplast] -> Cytidine 5-monophosphate [cytosol] | several | - | - | -
Tr_CMPh_REV: transport, CMP (reversible) | Cytidine 5-monophosphate [cytosol] -> Cytidine 5-monophosphate [chloroplast] | several | - | - | -
Tr_CO2h: CO2 diffusion | CO2, carbon dioxide [cytosol] -> CO2, carbon dioxide [chloroplast] | several | - | - | -
Tr_CO2h_REV: CO2 diffusion (reversible) | CO2, carbon dioxide [chloroplast] -> CO2, carbon dioxide [cytosol] | several | - | - | -
Tr_CTPh: transport, CTP | Cytidine triphosphate [cytosol] -> Cytidine triphosphate [chloroplast] | several | - | - | -
Tr_CTPh_REV: transport, CTP (reversible) | Cytidine triphosphate [chloroplast] -> Cytidine triphosphate [cytosol] | several | - | - | -
Tr_Cas_h: transport, CAs | N-Carbamoyl-L-aspartate [chloroplast] -> N-Carbamoyl-L-aspartate [cytosol] + Pyrimidine (precursor) ex-/import pseudo metabolite [chloroplast] | several | - | - | -
Tr_Cas_h_REV: transport, CAs (reversible) | N-Carbamoyl-L-aspartate [cytosol] + Pyrimidine (precursor) ex-/import pseudo metabolite [chloroplast] -> N-Carbamoyl-L-aspartate [chloroplast] | several | - | - | -
Tr_DHL_h: transport, dAD | (R)-N6-dihydrolipoyl-L-lysyl-(protein) [cytosol] -> (R)-N6-dihydrolipoyl-L-lysyl-(protein) [chloroplast] | several | - | - | -
Tr_DHL_h_REV: transport, dAD (reversible) | (R)-N6-dihydrolipoyl-L-lysyl-(protein) [chloroplast] -> (R)-N6-dihydrolipoyl-L-lysyl-(protein) [cytosol] | several | - | - | -
Tr_GDP: transport, GDP | Guanosine diphosphate [cytosol] -> Guanosine diphosphate [chloroplast] | several | - | - | -
Tr_GDP_REV: transport, GDP (reversible) | Guanosine diphosphate [chloroplast] -> Guanosine diphosphate [cytosol] | several | - | - | -
Tr_GLE1: transport, PC | [GP0101] PC(16:0/18:2(9Z,12Z)) [cytosol] -> [GP0101] PC(16:0/18:2(9Z,12Z)) [outerChloroplastEnvelopeMembrane] | several | - | - | -
Tr_GLE1_REV: transport, PC (reversible) | [GP0101] PC(16:0/18:2(9Z,12Z)) [outerChloroplastEnvelopeMembrane] -> [GP0101] PC(16:0/18:2(9Z,12Z)) [cytosol] | several | - | - | -
Tr_GLE2: transport, PC | [GP0101] PC(18:1(9Z)_18:2(9Z,12Z)) [cytosol] -> [GP0101] PC(18:1(9Z)_18:2(9Z,12Z)) [outerChloroplastEnvelopeMembrane] | several | - | - | -
Tr_GLE2_REV: transport, PC (reversible) | [GP0101] PC(18:1(9Z)_18:2(9Z,12Z)) [outerChloroplastEnvelopeMembrane] -> [GP0101] PC(18:1(9Z)_18:2(9Z,12Z)) [cytosol] | several | - | - | -
Tr_GLE3: transport, PC | [GP0101] PC(18:2(9Z,12Z)/18:2(9Z,12Z)) [cytosol] -> [GP0101] PC(18:2(9Z,12Z)/18:2(9Z,12Z)) [outerChloroplastEnvelopeMembrane] | several | - | - | -
Tr_GLE3_REV: transport, PC (reversible) | [GP0101] PC(18:2(9Z,12Z)/18:2(9Z,12Z)) [outerChloroplastEnvelopeMembrane] -> [GP0101] PC(18:2(9Z,12Z)/18:2(9Z,12Z)) [cytosol] | several | - | - | -
Tr_GTP: transport, GTP | Guanosine triphosphate [cytosol] -> Guanosine triphosphate [chloroplast] | several | - | - | -
Tr_GTP_REV: transport, GTP (reversible) | Guanosine triphosphate [chloroplast] -> Guanosine triphosphate [cytosol] | several | - | - | -
Tr_H2Oh: H2O diffusion | H2O, water [cytosol] -> H2O, water [chloroplast] | several | - | - | -
Tr_H2Oh_REV: H2O diffusion (reversible) | H2O, water [chloroplast] -> H2O, water [cytosol] | several | - | - | -
Tr_H2S1: H2S diffusion | Hydrosulfide [cytosol] -> Hydrosulfide [chloroplast] | several | - | - | -
Tr_H2S1_REV: H2S diffusion (reversible) | Hydrosulfide [chloroplast] -> Hydrosulfide [cytosol] | several | - | - | -
Tr_MOB_c1: transport, MOB | 3-Methyl-2-oxobutanoate [chloroplast] -> 3-Methyl-2-oxobutanoate [cytosol] | several | - | - | -
Tr_MOB_c1_REV: transport, MOB (reversible) | 3-Methyl-2-oxobutanoate [cytosol] -> 3-Methyl-2-oxobutanoate [chloroplast] | several | - | - | -
Tr_NAR: transport, NAR | Nicotinic acid ribonucleotide [chloroplast] -> Nicotinic acid ribonucleotide [cytosol] | several | - | - | -
Tr_NAR_REV: transport, NAR (reversible) | Nicotinic acid ribonucleotide [cytosol] -> Nicotinic acid ribonucleotide [chloroplast] | several | - | - | -
Tr_O2h: O2 diffusion | O2, oxygen [cytosol] -> O2, oxygen [chloroplast] | several | - | - | -
Tr_O2h_REV: O2 diffusion (reversible) | O2, oxygen [chloroplast] -> O2, oxygen [cytosol] | several | - | - | -
Tr_OPDA_c1: transport, OPDA | [FA0201] FA 18:4;O [(15Z)-12-Oxophyto-10,15-dienoate] [chloroplastMembrane] -> [FA0201] FA 18:4;O [(15Z)-12-Oxophyto-10,15-dienoate] [cytosol] | several | - | - | -
Tr_OPDA_c1_REV: transport, OPDA (reversible) | [FA0201] FA 18:4;O [(15Z)-12-Oxophyto-10,15-dienoate] [cytosol] -> [FA0201] FA 18:4;O [(15Z)-12-Oxophyto-10,15-dienoate] [chloroplastMembrane] | several | - | - | -
Tr_SA: transport, SA | Shikimate [chloroplast] -> Shikimate [cytosol] | several | - | - | -
Tr_SA_REV: transport, SA (reversible) | Shikimate [cytosol] -> Shikimate [chloroplast] | several | - | - | -
Tr_SO4: SO4 diffusion | Sulfate [cytosol] -> Sulfate [chloroplast] | several | - | - | -
Tr_SO4_REV: SO4 diffusion (reversible) | Sulfate [chloroplast] -> Sulfate [cytosol] | several | - | - | -
Tr_SeO4: Diffusion of selenate (analogously to SO4) | Selenate [cytosol] -> Selenate [chloroplast] | several | - | - | -
Tr_SeO4_REV: Diffusion of selenate (analogously to SO4) (reversible) | Selenate [chloroplast] -> Selenate [cytosol] | several | - | - | -
Tr_TPT1: TP/Pi translocator | Orthophosphate [cytosol] + 3-Phosphoglycerate [chloroplast] -> Orthophosphate [chloroplast] + 3-Phosphoglycerate [cytosol] | several | - | - | -
Tr_TPT1_REV: TP/Pi translocator (reversible) | Orthophosphate [chloroplast] + 3-Phosphoglycerate [cytosol] -> Orthophosphate [cytosol] + 3-Phosphoglycerate [chloroplast] | several | - | - | -
tPT_DAP: t TPT DAP | Orthophosphate [cytosol] + glycerone phosphate [chloroplast] + 3-Phosphoglycerate [cytosol] -> Orthophosphate [chloroplast] + Dihydroxyacetone phosphate [cytosol] + 3-Phosphoglycerate [chloroplast] | several | - | - | -
Tr_TPT3_REV: TP/Pi translocator (reversible) | Orthophosphate [chloroplast] + Dihydroxyacetone phosphate [cytosol] -> Orthophosphate [cytosol] + glycerone phosphate [chloroplast] | several | - | - | -
Tr_TPT3: TP/Pi translocator | Orthophosphate [cytosol] + glycerone phosphate [chloroplast] -> Orthophosphate [chloroplast] + Dihydroxyacetone phosphate [cytosol] | several | - | - | -
tPT_G3P: t TPT G3P | Orthophosphate [cytosol] + Glyceraldehyde 3-phosphate [chloroplast] + 3-Phosphoglycerate [cytosol] -> Orthophosphate [chloroplast] + Glyceraldehyde 3-phosphate [cytosol] + 3-Phosphoglycerate [chloroplast] | several | - | - | -
Tr_TPT2_REV: TP/Pi translocator (reversible) | Orthophosphate [chloroplast] + Glyceraldehyde 3-phosphate [cytosol] -> Orthophosphate [cytosol] + Glyceraldehyde 3-phosphate [chloroplast] | several | - | - | -
Tr_TPT2: TP/Pi translocator | Orthophosphate [cytosol] + Glyceraldehyde 3-phosphate [chloroplast] -> Orthophosphate [chloroplast] + Glyceraldehyde 3-phosphate [cytosol] | several | - | - | -
Tr_aMet_ahCys: adomet / adohcy exchange | Adenosylhomocysteine [cytosol] + S-Adenosylmethionine [chloroplast] -> Adenosylhomocysteine [chloroplast] + S-Adenosylmethionine [cytosol] | several | - | - | -
Tr_aMet_ahCys_REV: adomet / adohcy exchange (reversible) | Adenosylhomocysteine [chloroplast] + S-Adenosylmethionine [cytosol] -> Adenosylhomocysteine [cytosol] + S-Adenosylmethionine [chloroplast] | several | - | - | -
Tr_beta-GG_c: transport, beta-GG | 3-beta-D-Galactosyl-sn-glycerol [chloroplast] -> 3-beta-D-Galactosyl-sn-glycerol [cytosol] | several | - | - | -
Tr_beta-GG_c_REV: transport, beta-GG (reversible) | 3-beta-D-Galactosyl-sn-glycerol [cytosol] -> 3-beta-D-Galactosyl-sn-glycerol [chloroplast] | several | - | - | -
Tr_tRNA: transport, tRNA | tRNA(Glu) [cytosol] -> tRNA(Glu) [chloroplast] | several | - | - | -
Tr_tRNA_REV: transport, tRNA (reversible) | tRNA(Glu) [chloroplast] -> tRNA(Glu) [cytosol] | several | - | - | -
t_GA: glycolate transporter | Glycolate [chloroplast] -> Glycolate [cytosol] + photorespiration exchange constraint [chloroplast] | several | - | - | -
t_GA_REV: glycolate transporter (reversible) | Glycolate [cytosol] + photorespiration exchange constraint [chloroplast] -> Glycolate [chloroplast] | several | - | - | -
t_Gl_REV: glycerate transporter (reversible) | D-glycerate [cytosol] + photorespiration exchange constraint [chloroplast] + 0.447453 prot_standard [chloroplast] -> Glycerate [chloroplast] | several | - | - | -
t_Gl: glycerate transporter | Glycerate [chloroplast] + 0.447453 prot_standard [chloroplast] -> D-glycerate [cytosol] + photorespiration exchange constraint [chloroplast] | several | - | - | -
t_PPT | Orthophosphate [chloroplast] + Phosphoenolpyruvate [cytosol] -> Orthophosphate [cytosol] + Phosphoenolpyruvate [chloroplast] | several | - | - | -
t_PPT_REV: t_PPT (reversible) | Orthophosphate [cytosol] + Phosphoenolpyruvate [chloroplast] -> Orthophosphate [chloroplast] + Phosphoenolpyruvate [cytosol] | several | - | - | -

Genes: ATZin9_1G50440, ATZin9_3G52400, At1g27695, At3g06960, ATZin9_1G28240, ATZin9_1G57790, ATZin9_3G29570, ATZin9_5G12440, At5g59250